A KEGG organism pathway
Organism: Martelella lutilitoris (Prokaryotes > Bacteria > Alphaproteobacteria > Martelella)
Derived from the reference map by orthology, which does not show that the pathway is active here.

## Reaction sequence 1
Step 1: ADP => dADP. dADP + Thioredoxin disulfide + H2O <=> Thioredoxin + ADP (R02017, EC 1.17.4.1). Catalysed by ribonucleoside-diphosphate reductase alpha chain: nrdE (JET14_01060); ribonucleoside-diphosphate reductase beta chain: nrdF (JET14_01055).
Step 2: dADP <=> dATP. ATP + dADP <=> ADP + dATP (R01137, EC 2.7.4.6). Catalysed by nucleoside-diphosphate kinase: ndk (JET14_09320).
Step 3: New starting compound: GDP => dGDP. dGDP + Thioredoxin disulfide + H2O <=> GDP + Thioredoxin (R02019, EC 1.17.4.1). Catalysed by ribonucleoside-diphosphate reductase alpha chain: nrdE; ribonucleoside-diphosphate reductase beta chain: nrdF.
Step 4: dGDP <=> dGTP. ATP + dGDP <=> ADP + dGTP (R01857, EC 2.7.4.6). Catalysed by nucleoside-diphosphate kinase: ndk.
Step 5: New starting compound: CDP => dCDP. dCDP + Thioredoxin disulfide + H2O <=> Thioredoxin + CDP (R02024, EC 1.17.4.1). Catalysed by ribonucleoside-diphosphate reductase alpha chain: nrdE; ribonucleoside-diphosphate reductase beta chain: nrdF.
Step 6: dCDP <=> dCTP. ATP + dCDP <=> ADP + dCTP (R02326, EC 2.7.4.6). Catalysed by nucleoside-diphosphate kinase: ndk.
Step 7: New starting compound: UDP <=> dUDP. dUDP + Thioredoxin disulfide + H2O <=> Thioredoxin + UDP (R02018, EC 1.17.4.1). Catalysed by ribonucleoside-diphosphate reductase alpha chain: nrdE; ribonucleoside-diphosphate reductase beta chain: nrdF.
Step 8: dUDP <=> dUTP. ATP + dUDP <=> ADP + dUTP (R02331, EC 2.7.4.6). Catalysed by nucleoside-diphosphate kinase: ndk.

## Reaction sequence 2
Step 1: UDP <=> dUDP. Reaction R02018 (nrdE, nrdF), as in step 7 of reaction sequence 1.
Step 2: dUDP <=> dUTP. Reaction R02331 (ndk), as in step 8 of reaction sequence 1.
Step 3: dUTP => dUMP. dUTP + H2O <=> dUMP + Diphosphate (R02100, EC 3.6.1.23). Catalysed by dUTP diphosphatase: dut (JET14_15800).
Step 4: dUMP => dTMP. dUMP + 5,10-Methylenetetrahydrofolate <=> Dihydrofolate + dTMP (R02101, EC 2.1.1.45). Catalysed by thymidylate synthase: JET14_11210.
Step 5: dTMP => dTDP. ATP + dTMP <=> ADP + dTDP (R02094, EC 2.7.4.9). Catalysed by dTMP kinase: JET14_10415.
Step 6: dTDP <=> dTTP. ATP + dTDP <=> ADP + dTTP (R02093, EC 2.7.4.6). Catalysed by nucleoside-diphosphate kinase: ndk.

## Reaction sequence 3
Step 1: IMP => Xanthosine 5'-phosphate. IMP + NAD+ + H2O <=> Xanthosine 5'-phosphate + NADH + H+ (R01130, EC 1.1.1.205). Catalysed by IMP dehydrogenase: guaB (JET14_04750).
Step 2: Xanthosine 5'-phosphate => GMP. ATP + Xanthosine 5'-phosphate + Ammonia <=> AMP + Diphosphate + GMP (R01230, EC 6.3.5.2). Catalysed by GMP synthase (glutamine-hydrolysing): JET14_05080, JET14_14990, JET14_15475, guaA (JET14_15515). Alternatively: ATP + Xanthosine 5'-phosphate + L-Glutamine + H2O <=> AMP + Diphosphate + GMP + L-Glutamate (R01231, EC 6.3.5.2). Catalysed by GMP synthase (glutamine-hydrolysing): JET14_05080, JET14_14990, JET14_15475, guaA.
Step 3: GMP <=> GDP. ATP + GMP <=> ADP + GDP (R00332, EC 2.7.4.8). Catalysed by guanylate kinase: gmk (JET14_09110).
Step 4: GDP <=> GTP. ATP + GDP <=> ADP + GTP (R00330, EC 2.7.4.6). Catalysed by nucleoside-diphosphate kinase: ndk.

## Reaction sequence 4
Step 1: UMP <=> UDP. ATP + UMP <=> ADP + UDP (R00158, EC 2.7.4.22). Catalysed by uridylate kinase: JET14_11335.
Step 2: UDP <=> UTP. ATP + UDP <=> ADP + UTP (R00156, EC 2.7.4.6). Catalysed by nucleoside-diphosphate kinase: ndk.
Step 3: UTP => CTP. ATP + UTP + Ammonia <=> ADP + Orthophosphate + CTP (R00571, EC 6.3.4.2). Catalysed by CTP synthase: JET14_12460. Alternatively: ATP + UTP + L-Glutamine + H2O <=> ADP + Orthophosphate + CTP + L-Glutamate (R00573, EC 6.3.4.2). Catalysed by CTP synthase: JET14_12460.
Step 4: CTP <=> CDP. ATP + CDP <=> ADP + CTP (R00570, EC 2.7.4.6). Catalysed by nucleoside-diphosphate kinase: ndk.

## Reaction sequence 5 (genes listed for only part of it)
Step 1: AMP => IMP. Reaction R00181. No gene is listed for this step.
Step 2: IMP => Inosine. IMP + H2O <=> Inosine + Orthophosphate (R01126, EC 3.1.3.5). Catalysed by 5'/3'-nucleotidase: surE (JET14_07900); 5'-nucleotidase / UDP-sugar diphosphatase: JET14_04050.
Step 3: From the substrate of step 1: AMP => Adenosine. AMP + H2O <=> Adenosine + Orthophosphate (R00183, EC 3.1.3.5). Catalysed by 5'/3'-nucleotidase: surE; 5'-nucleotidase / UDP-sugar diphosphatase: JET14_04050.
Step 4: Adenosine => Inosine. Adenosine + H2O <=> Inosine + Ammonia (R01560, EC 3.5.4.4). Catalysed by adenosine deaminase: JET14_15655; purine-nucleoside/S-methyl-5'-thioadenosine phosphorylase / adenosine deaminase: pgeF (JET14_03905).
Step 5: Inosine <=> Hypoxanthine. Inosine + Orthophosphate <=> Hypoxanthine + alpha-D-Ribose 1-phosphate (R01863, EC 2.4.2.1). Catalysed by purine-nucleoside phosphorylase: JET14_03420; purine-nucleoside/S-methyl-5'-thioadenosine phosphorylase / adenosine deaminase: pgeF.
Step 6: Hypoxanthine => Xanthine. Hypoxanthine + NAD+ + H2O <=> Xanthine + NADH + H+ (R01768, EC 1.17.1.4). Catalysed by xanthine dehydrogenase small subunit: xdhA (JET14_04920); xanthine dehydrogenase large subunit: xdhB (JET14_04915).
Step 7: Xanthine => Urate. Xanthine + NAD+ + H2O <=> Urate + NADH + H+ (R02103, EC 1.17.1.4). Catalysed by xanthine dehydrogenase small subunit: xdhA; xanthine dehydrogenase large subunit: xdhB.

## Reaction sequence 6
Step 1: IMP => N6-(1,2-Dicarboxyethyl)-AMP. GTP + IMP + L-Aspartate <=> GDP + Orthophosphate + N6-(1,2-Dicarboxyethyl)-AMP (R01135, EC 6.3.4.4). Catalysed by adenylosuccinate synthase: JET14_18410.
Step 2: N6-(1,2-Dicarboxyethyl)-AMP => AMP. N6-(1,2-Dicarboxyethyl)-AMP <=> Fumarate + AMP (R01083, EC 4.3.2.2). Catalysed by adenylosuccinate lyase: JET14_12445.
Step 3: AMP <=> ADP. ATP + AMP <=> 2 ADP (R00127, EC 2.7.4.3). Catalysed by adenylate kinase: JET14_06950.
Step 4: ADP <=> ATP. ATP + NDP <=> ADP + Nucleoside triphosphate (R00331, EC 2.7.4.6). Catalysed by nucleoside-diphosphate kinase: ndk.

## Reaction sequence 7
Step 1: GMP => Guanosine. GMP + H2O <=> Guanosine + Orthophosphate (R01227, EC 3.1.3.5). Catalysed by 5'/3'-nucleotidase: surE; 5'-nucleotidase / UDP-sugar diphosphatase: JET14_04050.
Step 2: Guanosine <=> Guanine. Guanosine + Orthophosphate <=> Guanine + alpha-D-Ribose 1-phosphate (R02147, EC 2.4.2.1). Catalysed by purine-nucleoside phosphorylase: JET14_03420; purine-nucleoside/S-methyl-5'-thioadenosine phosphorylase / adenosine deaminase: pgeF.
Step 3: Guanine => Xanthine. Guanine + H2O <=> Xanthine + Ammonia (R01676, EC 3.5.4.3). Catalysed by guanine deaminase: guaD (JET14_04900).
Step 4: Xanthine => Urate. Reaction R02103 (xdhA, xdhB), as in step 7 of reaction sequence 5.

## Further reactions
  AMP => Adenine. AMP + H2O <=> Adenine + D-Ribose 5-phosphate (R00182, EC 3.2.2.4). Catalysed by AMP nucleosidase: JET14_12715.
  Adenine <=> AMP. AMP + Diphosphate <=> Adenine + 5-Phospho-alpha-D-ribose 1-diphosphate (R00190, EC 2.4.2.7). Catalysed by adenine phosphoribosyltransferase: JET14_03845.
  Adenine => Hypoxanthine. Adenine + H2O <=> Hypoxanthine + Ammonia (R01244, EC 3.5.4.2). Catalysed by adenine deaminase: JET14_18700, JET14_19415, JET14_20030.
  Hypoxanthine => IMP. IMP + Diphosphate <=> Hypoxanthine + 5-Phospho-alpha-D-ribose 1-diphosphate (R01132, EC 2.4.2.8). Catalysed by hypoxanthine phosphoribosyltransferase: hpt (JET14_02460).
  dGTP => Deoxyguanosine. dGTP + H2O <=> Deoxyguanosine + Triphosphate (R01856, EC 3.1.5.1). Catalysed by dGTPase: JET14_07845, dgt (JET14_10630).
  dGMP => Deoxyguanosine. dGMP + H2O <=> Deoxyguanosine + Orthophosphate (R01968, EC 3.1.3.5, 3.1.3.89). Catalysed by 5'/3'-nucleotidase: surE; 5'-nucleotidase: JET14_10750; 5'-nucleotidase / UDP-sugar diphosphatase: JET14_04050.
  Deoxyguanosine <=> Guanine. Deoxyguanosine + Orthophosphate <=> Guanine + 2-Deoxy-D-ribose 1-phosphate (R01969, EC 2.4.2.1). Catalysed by purine-nucleoside phosphorylase: JET14_03420.
  Guanine => GMP. GMP + Diphosphate <=> Guanine + 5-Phospho-alpha-D-ribose 1-diphosphate (R01229, EC 2.4.2.22, 2.4.2.8). Catalysed by hypoxanthine phosphoribosyltransferase: hpt; xanthine phosphoribosyltransferase: gpt (JET14_13965).
  dGMP <=> dGDP. ATP + dGMP <=> ADP + dGDP (R02090, EC 2.7.4.8). Catalysed by guanylate kinase: gmk.
  Cytosine => Uracil. Cytosine + H2O <=> Uracil + Ammonia (R00974, EC 3.5.4.1). Catalysed by cytosine/creatinine deaminase: JET14_04330, JET14_05415, JET14_18445.
  Uracil => UMP. UMP + Diphosphate <=> Uracil + 5-Phospho-alpha-D-ribose 1-diphosphate (R00966, EC 2.4.2.9). Catalysed by uracil phosphoribosyltransferase: upp (JET14_15650).
  UMP => Uridine. UMP + H2O <=> Uridine + Orthophosphate (R00963, EC 3.1.3.5). Catalysed by 5'/3'-nucleotidase: surE; 5'-nucleotidase / UDP-sugar diphosphatase: JET14_04050.
  Uridine <=> Uracil. Uridine + Orthophosphate <=> Uracil + alpha-D-Ribose 1-phosphate (R01876, EC 2.4.2.3). Catalysed by uridine phosphorylase: JET14_05515.
  CMP => Cytidine. CMP + H2O <=> Cytidine + Orthophosphate (R00511, EC 3.1.3.5). Catalysed by 5'/3'-nucleotidase: surE; 5'-nucleotidase / UDP-sugar diphosphatase: JET14_04050.
  CMP <=> CDP. ATP + CMP <=> ADP + CDP (R00512, EC 2.7.4.25). Catalysed by CMP/dCMP kinase: JET14_01365.
  Cytidine => Uridine. Cytidine + H2O <=> Uridine + Ammonia (R01878, EC 3.5.4.5). Catalysed by cytidine deaminase: cdd (JET14_03425).
  dUMP => dUDP. ATP + dUMP <=> ADP + dUDP (R02098, EC 2.7.4.9). Catalysed by dTMP kinase: JET14_10415.
  dUMP => Deoxyuridine. dUMP + H2O <=> Deoxyuridine + Orthophosphate (R02102, EC 3.1.3.5, 3.1.3.89). Catalysed by 5'/3'-nucleotidase: surE; 5'-nucleotidase: JET14_10750; 5'-nucleotidase / UDP-sugar diphosphatase: JET14_04050.
  Deoxyuridine => dUMP. ATP + Deoxyuridine <=> ADP + dUMP (R02099, EC 2.7.1.21). Catalysed by thymidine kinase: JET14_04995.
  dCMP => Deoxycytidine. dCMP + H2O <=> Deoxycytidine + Orthophosphate (R01664, EC 3.1.3.5, 3.1.3.89). Catalysed by 5'/3'-nucleotidase: surE; 5'-nucleotidase: JET14_10750; 5'-nucleotidase / UDP-sugar diphosphatase: JET14_04050.
  dCMP <=> dCDP. ATP + dCMP <=> ADP + dCDP (R01665, EC 2.7.4.25). Catalysed by CMP/dCMP kinase: JET14_01365.
  Deoxycytidine => Deoxyuridine. Deoxycytidine + H2O <=> Deoxyuridine + Ammonia (R02485, EC 3.5.4.5). Catalysed by cytidine deaminase: cdd.
  dCTP => dUTP. dCTP + H2O <=> dUTP + Ammonia (R02325, EC 3.5.4.13). Catalysed by dCTP deaminase: JET14_03130.
  dTMP => Thymidine. dTMP + H2O <=> Thymidine + Orthophosphate (R01569, EC 3.1.3.5, 3.1.3.89). Catalysed by 5'/3'-nucleotidase: surE; 5'-nucleotidase: JET14_10750; 5'-nucleotidase / UDP-sugar diphosphatase: JET14_04050.
  Thymidine => dTMP. ATP + Thymidine <=> ADP + dTMP (R01567, EC 2.7.1.21). Catalysed by thymidine kinase: JET14_04995.
  Thymidine <=> Thymine. Thymidine + Orthophosphate <=> Thymine + 2-Deoxy-D-ribose 1-phosphate (R01570, EC 2.4.2.4). Catalysed by thymidine phosphorylase: deoA (JET14_03410), JET14_21370.
  dTTP => dTMP. dTTP + H2O <=> dTMP + Diphosphate (R11323, EC 3.6.1.9, 3.6.1.-). Catalysed by nucleoside triphosphate diphosphatase: mazG (JET14_09385); nucleoside triphosphate pyrophosphatase: maf (JET14_00225), maf (JET14_02305).
  Adenosine <=> Adenine. Adenosine + Orthophosphate <=> Adenine + alpha-D-Ribose 1-phosphate (R01561, EC 2.4.2.1). Catalysed by purine-nucleoside phosphorylase: JET14_03420; purine-nucleoside/S-methyl-5'-thioadenosine phosphorylase / adenosine deaminase: pgeF.
  Xanthine => Xanthosine 5'-phosphate. Xanthosine 5'-phosphate + Diphosphate <=> Xanthine + 5-Phospho-alpha-D-ribose 1-diphosphate (R02142, EC 2.4.2.22, 2.4.2.8). Catalysed by hypoxanthine phosphoribosyltransferase: hpt; xanthine phosphoribosyltransferase: gpt.
  Xanthosine 5'-phosphate => Xanthosine. Xanthosine 5'-phosphate + H2O <=> Xanthosine + Orthophosphate (R02719, EC 3.1.3.5). Catalysed by 5'/3'-nucleotidase: surE; 5'-nucleotidase / UDP-sugar diphosphatase: JET14_04050.
  Xanthosine <=> Xanthine. Xanthosine + Orthophosphate <=> Xanthine + alpha-D-Ribose 1-phosphate (R02297, EC 2.4.2.1). Catalysed by purine-nucleoside phosphorylase: JET14_03420.
  ATP => AMP. ATP + H2O <=> AMP + Diphosphate (R00087, EC 3.6.1.9). Catalysed by nucleoside triphosphate diphosphatase: mazG.
  ATP => dATP. ATP + Formate <=> dATP + CO2 + H2O (R11634, EC 1.1.98.6). Catalysed by ribonucleoside-triphosphate reductase (formate): JET14_00110.
  GTP => GMP. GTP + H2O <=> GMP + Diphosphate (R00426, EC 3.6.1.9). Catalysed by nucleoside triphosphate diphosphatase: mazG.
  GTP => dGTP. GTP + Formate <=> dGTP + CO2 + H2O (R11633, EC 1.1.98.6). Catalysed by ribonucleoside-triphosphate reductase (formate): JET14_00110.
  UTP => UMP. UTP + H2O <=> UMP + Diphosphate (R00662, EC 3.6.1.9, 3.6.1.-). Catalysed by nucleoside triphosphate diphosphatase: mazG; nucleoside triphosphate pyrophosphatase: maf.
  UTP => dUTP. UTP + Formate <=> dUTP + CO2 + H2O (R11635, EC 1.1.98.6). Catalysed by ribonucleoside-triphosphate reductase (formate): JET14_00110.
  CTP => CMP. CTP + H2O <=> CMP + Diphosphate (R00515, EC 3.6.1.9, 3.6.1.-). Catalysed by nucleoside triphosphate diphosphatase: mazG; nucleoside triphosphate pyrophosphatase: maf.
  CTP => dCTP. CTP + Formate <=> dCTP + CO2 + H2O (R11636, EC 1.1.98.6). Catalysed by ribonucleoside-triphosphate reductase (formate): JET14_00110.
  XTP => Xanthosine 5'-phosphate. XTP + H2O <=> Xanthosine 5'-phosphate + Diphosphate (R02720, EC 3.6.1.66). Catalysed by XTP/dITP diphosphohydrolase: rdgB (JET14_13925).
  dIDP <=> dITP. ATP + dIDP <=> ADP + dITP (R03530, EC 2.7.4.6). Catalysed by nucleoside-diphosphate kinase: ndk.
  dITP => 2'-Deoxyinosine 5'-phosphate. dITP + H2O <=> 2'-Deoxyinosine 5'-phosphate + Diphosphate (R03531, EC 3.6.1.66). Catalysed by XTP/dITP diphosphohydrolase: rdgB.
  2'-Deoxyinosine 5'-phosphate => Deoxyinosine. 2'-Deoxyinosine 5'-phosphate + H2O <=> Deoxyinosine + Orthophosphate (R12958, EC 3.1.3.5, 3.1.3.89). Catalysed by 5'/3'-nucleotidase: surE; 5'-nucleotidase: JET14_10750; 5'-nucleotidase / UDP-sugar diphosphatase: JET14_04050.
  Deoxyinosine <=> Hypoxanthine. Deoxyinosine + Orthophosphate <=> Hypoxanthine + 2-Deoxy-D-ribose 1-phosphate (R02748, EC 2.4.2.1). Catalysed by purine-nucleoside phosphorylase: JET14_03420.
  IDP <=> ITP. ATP + IDP <=> ADP + ITP (R00722, EC 2.7.4.6). Catalysed by nucleoside-diphosphate kinase: ndk.
  dAMP <=> dADP. ATP + dAMP <=> ADP + dADP (R01547, EC 2.7.4.3). Catalysed by adenylate kinase: JET14_06950.
  dAMP => Deoxyadenosine. dAMP + H2O <=> Deoxyadenosine + Orthophosphate (R02088, EC 3.1.3.5, 3.1.3.89). Catalysed by 5'/3'-nucleotidase: surE; 5'-nucleotidase: JET14_10750; 5'-nucleotidase / UDP-sugar diphosphatase: JET14_04050.
  Deoxyadenosine => Deoxyinosine. Deoxyadenosine + H2O <=> Deoxyinosine + Ammonia (R02556, EC 3.5.4.4). Catalysed by adenosine deaminase: JET14_15655.
  Deoxyadenosine <=> Adenine. Deoxyadenosine + Orthophosphate <=> Adenine + 2-Deoxy-D-ribose 1-phosphate (R02557, EC 2.4.2.1). Catalysed by purine-nucleoside phosphorylase: JET14_03420.

Name of this pathway: Nucleotide metabolism - Martelella lutilitoris
KEGG pathway mlut01232
Class: Pathway map

## Modules complete in this genome
  Adenine ribonucleotide biosynthesis, IMP => ADP,ATP (M00049)
  Guanine ribonucleotide biosynthesis, IMP => GDP,GTP (M00050)
  Pyrimidine ribonucleotide biosynthesis, UMP => UDP/UTP,CDP/CTP (M00052)
  Deoxyribonucleotide biosynthesis, ADP/GDP/CDP/UDP => dATP/dGTP/dCTP/dUTP (M00053)
  Pyrimidine deoxyribonucleotide biosynthesis, UDP => dTTP (M00938)
  Guanine ribonucleotide degradation, GMP => Urate (M00959)
  Adenine ribonucleotide degradation, AMP => Urate (M00958)
